A KEGG organism pathway
Organism: Ipomoea triloba (trilobed morning glory) (Eukaryotes > Plants > Eudicots > Morning-glory family) (part 4 of 5)
Derived from the reference map by orthology, which does not show that the pathway is active here.

## Further reactions
* Geranylgeranyl diphosphate <=> all-trans-Nonaprenyl diphosphate. Geranylgeranyl diphosphate + 5 Isopentenyl diphosphate <=> all-trans-Nonaprenyl diphosphate + 5 Diphosphate (R09251, EC 2.5.1.85). Catalysed by all-trans-nonaprenyl-diphosphate synthase: 115997059, 116029890.
* Geranylgeranyl diphosphate <=> (E,E)-Geranyllinalool. Geranylgeranyl diphosphate + H2O <=> (E,E)-Geranyllinalool + Diphosphate (R10533, EC 4.2.3.144). Catalysed by geranyllinalool synthase: 116028365.
* (E,E)-Geranyllinalool <=> (E,E)-4,8,12-Trimethyltrideca-1,3,7,11-tetraene. (E,E)-Geranyllinalool + [Reduced NADPH---hemoprotein reductase] + Oxygen <=> (E,E)-4,8,12-Trimethyltrideca-1,3,7,11-tetraene + But-3-en-2-one + [Oxidized NADPH---hemoprotein reductase] + 2 H2O (R10562, EC 1.14.14.58). Catalysed by trimethyltridecatetraene/dimethylnonatriene synthase: 116025840.
* ent-7alpha-Hydroxykaur-16-en-19-oic acid <=> 6beta,7beta-Dihydroxykaurenoic acid. ent-7alpha-Hydroxykaur-16-en-19-oic acid + [Reduced NADPH---hemoprotein reductase] + Oxygen <=> 6beta,7beta-Dihydroxykaurenoic acid + [Oxidized NADPH---hemoprotein reductase] + H2O (R06296, EC 1.14.14.107). Catalysed by ent-kaurenoic acid monooxygenase: 115996900, 116028387, 116030480.
* all-trans-Neurosporene <=> beta-Zeacarotene (R04801, EC 5.5.1.19). Catalysed by lycopene beta-cyclase: 116025119, 116029949.
* Dimethylallyl diphosphate <=> tRNA containing 6-isopentenyladenosine. Dimethylallyl diphosphate + tRNA adenine <=> Diphosphate + tRNA containing 6-isopentenyladenosine (R01122, EC 2.5.1.75). Catalysed by tRNA dimethylallyltransferase: 116009869, 116015275.
* cis-Zeatin <=> O-beta-D-Glucopyranosyl-cis-zeatin. UDP-glucose + cis-Zeatin <=> UDP + O-beta-D-Glucopyranosyl-cis-zeatin (R07260, EC 2.4.1.215). Catalysed by cis-zeatin O-glucosyltransferase: 116004275, 116005285, 116006390, 116007678, 116010664, 116016205, 116016207, 116017378, 116028420, 116028515, 116028612, 116028756, 116030383, 116030407, 116030557.
* Dimethylallyl diphosphate <=> N6-(delta2-Isopentenyl)-adenosine 5'-monophosphate. Dimethylallyl diphosphate + AMP <=> Diphosphate + N6-(delta2-Isopentenyl)-adenosine 5'-monophosphate (R04038, EC 2.5.1.27). Catalysed by adenylate dimethylallyltransferase (cytokinin synthase): 115996768, 116004733, 116005189, 116015597, 116017679, 116028965, 116028966.
* N6-(delta2-Isopentenyl)-adenosine 5'-monophosphate <=> trans-Zeatin riboside monophosphate. N6-(delta2-Isopentenyl)-adenosine 5'-monophosphate + [Reduced NADPH---hemoprotein reductase] + Oxygen <=> trans-Zeatin riboside monophosphate + [Oxidized NADPH---hemoprotein reductase] + H2O (R08055). Catalysed by cytokinin trans-hydroxylase: 115998815, 116019035.
* Dihydrozeatin <=> Dihydrozeatin-O-glucoside. Dihydrozeatin + UDP-glucose <=> Dihydrozeatin-O-glucoside + UDP (R08076, EC 2.4.1.-). Catalysed by UDP-glucosyltransferase 73C: 116005515, 116006140, 116006307, 116021789, 116022320, 116022814, 116022953, 116028807, 116029101, 116029525, 116030117, 116030815.
* N6-(Delta2-Isopentenyl)-adenine <=> Adenine. N6-(Delta2-Isopentenyl)-adenine + H2O + Acceptor <=> Adenine + 3-Methyl-2-butenal + Reduced acceptor (R05708, EC 1.5.99.12). Catalysed by cytokinin dehydrogenase: 116000251, 116000498, 116005467, 116006468, 116014165, 116017596, 116019993, 116026732, 116028775, 116031022.
* Dimethylallyl diphosphate <=> Isopentenyladenosine-5'-triphosphate. Dimethylallyl diphosphate + ATP <=> Isopentenyladenosine-5'-triphosphate + Diphosphate (R08051, EC 2.5.1.112). Catalysed by adenylate dimethylallyltransferase (cytokinin synthase): 115996768, 116004733, 116005189, 116015597, 116017679, 116028965, 116028966.
* Isopentenyladenosine-5'-triphosphate <=> trans-Zeatin riboside triphosphate. Isopentenyladenosine-5'-triphosphate + [Reduced NADPH---hemoprotein reductase] + Oxygen <=> trans-Zeatin riboside triphosphate + [Oxidized NADPH---hemoprotein reductase] + H2O (R08053). Catalysed by cytokinin trans-hydroxylase: 115998815, 116019035.
* Dimethylallyl diphosphate <=> Isoprene. Dimethylallyl diphosphate <=> Isoprene + Diphosphate (R08199, EC 4.2.3.27). Catalysed by isoprene synthase: 116010101, 116010102, 116032902, 116033532.
* Dimethylallyl diphosphate <=> 1-Hydroxy-2-methyl-2-butenyl 4-diphosphate. Dimethylallyl diphosphate + 2 Oxidized ferredoxin + H2O <=> 1-Hydroxy-2-methyl-2-butenyl 4-diphosphate + 2 Reduced ferredoxin + 2 H+ (R08210, EC 1.17.7.4). Catalysed by 4-hydroxy-3-methylbut-2-en-1-yl diphosphate reductase: 116030381, 116030665.
* Menaquinone <=> Menaquinol. Menaquinone + H+ + NADH <=> Menaquinol + NAD+ (R02964, EC 1.6.5.2). Catalysed by NAD(P)H dehydrogenase (quinone): 116000513, 116004633, 116021822, 116022038, 116026434.
* Phylloquinol <=> Phylloquinone. Phylloquinone + NADH + H+ <=> Phylloquinol + NAD+ (R03816, EC 1.6.5.2). Catalysed by NAD(P)H dehydrogenase (quinone): 116000513, 116004633, 116021822, 116022038, 116026434.
* L-Glutamate <=> 2-Oxoglutarate. 2 L-Glutamate + NAD+ <=> L-Glutamine + 2-Oxoglutarate + NADH + H+ (R00093, EC 1.4.1.14). Catalysed by glutamate synthase (NADH): 116012569.
* 2-Oxoglutarate <=> Succinyl-CoA. 2-Oxoglutarate + CoA + NAD+ <=> Succinyl-CoA + CO2 + NADH + H+ (R08549, EC 1.2.1.105). Catalysed by 2-oxoglutarate dehydrogenase E1 component: 116001947, 116013989, 116019355; dihydrolipoyl dehydrogenase: 116001576, 116001578, 116002050, 116002052, 116002053, 116007436, 116028016, 116033581; 2-oxoglutarate dehydrogenase E2 component (dihydrolipoamide succinyltransferase): 116004842, 116022967.
* L-Glutamate <=> L-Glutamyl 5-phosphate. ATP + L-Glutamate <=> ADP + L-Glutamyl 5-phosphate (R00239, EC 2.7.2.11). Catalysed by delta-1-pyrroline-5-carboxylate synthetase: 116013328.
* L-Glutamate <=> N-Acetyl-L-glutamate. Acetyl-CoA + L-Glutamate <=> CoA + N-Acetyl-L-glutamate (R00259, EC 2.3.1.1). Catalysed by glutamate N-acetyltransferase / amino-acid N-acetyltransferase: 116031451; amino-acid N-acetyltransferase: 116011958, 116020966.
* N-Acetyl-L-glutamate <=> N-Acetyl-L-glutamate 5-phosphate. ATP + N-Acetyl-L-glutamate <=> ADP + N-Acetyl-L-glutamate 5-phosphate (R02649, EC 2.7.2.8). Catalysed by acetylglutamate kinase: 116000332, 116020852.
* Uroporphyrinogen I <=> Coproporphyrinogen I. Uroporphyrinogen I <=> Coproporphyrinogen I + 4 CO2 (R04972, EC 4.1.1.37). Catalysed by uroporphyrinogen decarboxylase: 116009844, 116023152.
* Coproporphyrinogen III <=> Coproporphyrin III. Coproporphyrinogen III + 3 Oxygen <=> Coproporphyrin III + 3 Hydrogen peroxide (R04178, EC 1.3.3.15). Catalysed by protoporphyrinogen/coproporphyrinogen III oxidase: 116017104, 116023105.
* Protoporphyrin <=> Magnesium protoporphyrin. ATP + Protoporphyrin + Magnesium cation + H2O <=> ADP + Orthophosphate + Magnesium protoporphyrin + 2 H+ (R03877, EC 6.6.1.1). Catalysed by magnesium chelatase subunit H: 116029454; magnesium chelatase subunit D: 116016286; magnesium chelatase subunit I: 116030514.
* Magnesium protoporphyrin <=> Magnesium protoporphyrin monomethyl ester. S-Adenosyl-L-methionine + Magnesium protoporphyrin <=> S-Adenosyl-L-homocysteine + Magnesium protoporphyrin monomethyl ester (R04237, EC 2.1.1.11). Catalysed by magnesium-protoporphyrin O-methyltransferase: 115997585.
* Magnesium protoporphyrin monomethyl ester <=> 13(1)-Hydroxy-magnesium-protoporphyrin IX 13-monomethyl ester. Magnesium protoporphyrin monomethyl ester + NADPH + H+ + Oxygen <=> 13(1)-Hydroxy-magnesium-protoporphyrin IX 13-monomethyl ester + NADP+ + H2O (R06265, EC 1.14.13.81). Catalysed by magnesium-protoporphyrin IX monomethyl ester (oxidative) cyclase: 116001283.
* 13(1)-Hydroxy-magnesium-protoporphyrin IX 13-monomethyl ester <=> 13(1)-Oxo-magnesium-protoporphyrin IX 13-monomethyl ester. 13(1)-Hydroxy-magnesium-protoporphyrin IX 13-monomethyl ester + NADPH + H+ + Oxygen <=> 13(1)-Oxo-magnesium-protoporphyrin IX 13-monomethyl ester + NADP+ + 2 H2O (R06266, EC 1.14.13.81). Catalysed by magnesium-protoporphyrin IX monomethyl ester (oxidative) cyclase: 116001283.
* 13(1)-Oxo-magnesium-protoporphyrin IX 13-monomethyl ester <=> Divinylprotochlorophyllide. 13(1)-Oxo-magnesium-protoporphyrin IX 13-monomethyl ester + NADPH + H+ + Oxygen <=> Divinylprotochlorophyllide + NADP+ + 2 H2O (R06267, EC 1.14.13.81). Catalysed by magnesium-protoporphyrin IX monomethyl ester (oxidative) cyclase: 116001283.
* Heme <=> Heme O. Heme + H2O + trans,trans-Farnesyl diphosphate <=> Heme O + Diphosphate (R07411, EC 2.5.1.141). Catalysed by heme o synthase: 116017582.
* Heme O <=> Heme A. Heme O + H2O + 2 Acceptor <=> Heme A + 2 Reduced acceptor (R07412, EC 1.17.99.9). Catalysed by heme a synthase: 116014061, 116018879.
* Heme <=> Biliverdin. Heme + 6 Reduced ferredoxin + 3 Oxygen + 6 H+ <=> Biliverdin + Fe2+ + CO + 6 Oxidized ferredoxin + 3 H2O (R11579, EC 1.14.15.20). Catalysed by heme oxygenase (biliverdin-producing, ferredoxin): 116002678, 116014423.
* 3-Phospho-D-glycerate <=> 3-Phospho-D-glyceroyl phosphate. ATP + 3-Phospho-D-glycerate <=> ADP + 3-Phospho-D-glyceroyl phosphate (R01512, EC 2.7.2.3). Catalysed by phosphoglycerate kinase: 116006499, 116019121, 116019127.
* 3-Phospho-D-glycerate <=> 3-Phosphonooxypyruvate. 3-Phospho-D-glycerate + NAD+ <=> 3-Phosphonooxypyruvate + NADH + H+ (R01513, EC 1.1.1.95). Catalysed by D-3-phosphoglycerate dehydrogenase / 2-oxoglutarate reductase: 116010337, 116016803, 116022268.
* L-Serine <=> Pyruvate. L-Serine <=> Pyruvate + Ammonia (R00220, EC 4.3.1.19). Catalysed by threonine dehydratase: 116006625, 116030697.
* L-Serine <=> O-Phospho-L-serine. O-Phospho-L-serine + H2O <=> L-Serine + Orthophosphate (R00582, EC 3.1.3.3). Catalysed by phosphoserine phosphatase: 116006858.
* O-Phospho-L-serine <=> 3-Phosphonooxypyruvate. O-Phospho-L-serine + 2-Oxoglutarate <=> 3-Phosphonooxypyruvate + L-Glutamate (R04173, EC 2.6.1.52). Catalysed by phosphoserine aminotransferase: 115999093, 116014460.
* L-Cystathionine <=> L-Homocysteine. L-Cystathionine + H2O <=> L-Homocysteine + Ammonia + Pyruvate (R01286, EC 4.4.1.13). Catalysed by cysteine-S-conjugate beta-lyase: 116030049.
* 2-(2'-Methylthio)ethylmalic acid <=> 3-(2'-Methylthio)ethylmalic acid (R08620, EC 4.2.1.170). Catalysed by 3-isopropylmalate/(R)-2-methylmalate dehydratase large subunit: 116016774.
* 2-Oxo-5-methylthiopentanoic acid <=> Homomethionine. 2-Oxo-5-methylthiopentanoic acid + L-Amino acid <=> Homomethionine + 2-Oxo acid (R08622, EC 2.6.1.-). Catalysed by branched-chain amino acid aminotransferase: 115999636, 116014361, 116022427, 116023117.
* 4-Methylthiobutylthiohydroximate <=> 3-Methylthiopropyl-desulfoglucosinolate. 4-Methylthiobutylthiohydroximate + UDP-glucose <=> 3-Methylthiopropyl-desulfoglucosinolate + UDP (R08668, EC 2.4.1.195). Catalysed by N-hydroxythioamide S-beta-glucosyltransferase: 116026620.
* L-Homocysteine <=> L-Methionine. 5-Methyltetrahydropteroyltri-L-glutamate + L-Homocysteine <=> Tetrahydropteroyltri-L-glutamate + L-Methionine (R04405, EC 2.1.1.14). Catalysed by 5-methyltetrahydropteroyltriglutamate--homocysteine methyltransferase: 115998702, 116006605, 116024978, 116029208.
* L-Homocysteine <=> L-Methionine. S-Methyl-L-methionine + L-Homocysteine <=> 2 L-Methionine (R11063, EC 2.1.1.10). Catalysed by homocysteine S-methyltransferase: 116000885, 116016769, 116026307.
* 2-Phospho-D-glycerate <=> Phosphoenolpyruvate. 2-Phospho-D-glycerate <=> Phosphoenolpyruvate + H2O (R00658, EC 4.2.1.11). Catalysed by enolase 1/2/3: 116007144, 116022974, 116025370.
* 2-Phospho-D-glycerate <=> 3-Phospho-D-glycerate (R01518, EC 5.4.2.11, 5.4.2.12). Catalysed by 2,3-bisphosphoglycerate-dependent phosphoglycerate mutase: 116007989, 116012367, 116021983; 2,3-bisphosphoglycerate-independent phosphoglycerate mutase: 116016595, 116024948; 2,3-bisphosphoglycerate-dependent phosphoglycerate mutase: 116026831.
* Ammonia <=> L-Glutamine. L-Glutamine + H2O <=> L-Glutamate + Ammonia (R00256, EC 6.3.5.5). Catalysed by carbamoyl-phosphate synthase large subunit: 116015173, 116024757; carbamoyl-phosphate synthase small subunit: 115998639, 116000393, 116012747.
* L-Proline <=> (S)-1-Pyrroline-5-carboxylate. L-Proline + NAD+ <=> (S)-1-Pyrroline-5-carboxylate + NADH + H+ (R01248, EC 1.5.1.2). Catalysed by pyrroline-5-carboxylate reductase: 116012215, 116025125.
* L-Proline <=> (S)-1-Pyrroline-5-carboxylate. L-Proline + NADP+ <=> (S)-1-Pyrroline-5-carboxylate + NADPH + H+ (R01251, EC 1.5.1.2). Catalysed by pyrroline-5-carboxylate reductase: 116012215, 116025125.
* L-Proline <=> (S)-1-Pyrroline-5-carboxylate. L-Proline + Quinone <=> (S)-1-Pyrroline-5-carboxylate + Hydroquinone (R01253, EC 1.5.5.2). Catalysed by proline dehydrogenase: 116013574.
* ATP + Glycerol <=> ADP + sn-Glycerol 3-phosphate (R00847, EC 2.7.1.30). Catalysed by glycerol kinase: 115996273.
* Links sn-Glycerol 3-phosphate and Glycerol. sn-Glycerol 3-phosphate + H2O <=> Glycerol + Orthophosphate (R00841, EC 3.1.3.21). Catalysed by (DL)-glycerol-3-phosphatase: 116012188.
* ADP <=> ATP. ATP + H2O <=> ADP + Orthophosphate (R00086, EC 3.6.1.15, 3.6.1.5). Catalysed by apyrase: 116025300; nucleoside-triphosphatase: 116020708; apyrase: 115996439, 116015171, 116015328, 116017226, 116017280, 116030988.
* Links 1-Acylglycerol and Glycerol. 1-Acylglycerol + H2O <=> Glycerol + Fatty acid (R01351, EC 3.1.1.23). Catalysed by acylglycerol lipase: 116015636, 116031513, 116032735.
* Links D-Glyceraldehyde and D-Glycerate. D-Glyceraldehyde + NAD+ + H2O <=> D-Glycerate + NADH + H+ (R01752, EC 1.2.1.3). Catalysed by aldehyde dehydrogenase (NAD+): 115998339, 116000350, 116000840, 116010362, 116011026, 116015126, 116022580, 116025391; aldehyde dehydrogenase family 7 member A1: 115996535, 116010431.
* Links Triacylglycerol and 1,2-Diacyl-sn-glycerol. Triacylglycerol + H2O <=> 1,2-Diacyl-sn-glycerol + Fatty acid (R02250, EC 3.1.1.3). Catalysed by TAG lipase / steryl ester hydrolase / phospholipase A2 / LPA acyltransferase: 116006570, 116029295.
* 1,2-Diacyl-sn-glycerol <=> Phosphatidate. Phosphatidate + H2O <=> 1,2-Diacyl-sn-glycerol + Orthophosphate (R02239, EC 3.1.3.4). Catalysed by phosphatidate phosphatase LPIN: 115996802, 116016251, 116021955, 116027255; diacylglycerol diphosphate phosphatase / phosphatidate phosphatase: 115997108, 115999736, 116003591, 116011866, 116015099, 116025717.
* Phosphatidylserine <=> Phosphatidylethanolamine. Phosphatidylserine <=> Phosphatidylethanolamine + CO2 (R02055, EC 4.1.1.65). Catalysed by phosphatidylserine decarboxylase: 116017888, 116027118, 116033649.
* Phosphatidylethanolamine <=> Phosphatidate. Phosphatidylethanolamine + H2O <=> Ethanolamine + Phosphatidate (R02051, EC 3.1.4.4). Catalysed by phospholipase D1/2: 115996878, 115997438, 115998894, 116002026, 116002774, 116007034, 116007038, 116009852, 116012018, 116013845, 116015487, 116016245, 116019376, 116022162, 116027901, 116031590, 116032615, 116032852; phospholipase D3/4: 116015035.
* Phosphatidate <=> CDP-diacylglycerol. CTP + Phosphatidate <=> Diphosphate + CDP-diacylglycerol (R01799, EC 2.7.7.41). Catalysed by phosphatidate cytidylyltransferase: 116002775, 116006639, 116017178.
* Phosphatidylcholine <=> Phosphatidate. Phosphatidylcholine + H2O <=> Phosphatidate + Choline (R01310, EC 3.1.4.4). Catalysed by phospholipase D1/2: 115996878, 115997438, 115998894, 116002026, 116002774, 116007034, 116007038, 116009852, 116012018, 116013845, 116015487, 116016245, 116019376, 116022162, 116027901, 116031590, 116032615, 116032852; phospholipase D3/4: 116015035.
* Phosphatidate <=> 1-Acyl-sn-glycerol 3-phosphate. Phosphatidate + CoA <=> 1-Acyl-sn-glycerol 3-phosphate + Acyl-CoA (R02241, EC 2.3.1.51). Catalysed by 1-acyl-sn-glycerol-3-phosphate acyltransferase: 116013475; lysocardiolipin and lysophospholipid acyltransferase: 116022141, 116028289; lysophospholipid acyltransferase: 116002768, 116027908; lysophosphatidic acid acyltransferase / lysophosphatidylinositol acyltransferase: 116004179, 116007001, 116017584, 116025839, 116029814, 116030811; TAG lipase / steryl ester hydrolase / phospholipase A2 / LPA acyltransferase: 116006570, 116029295.
* Phosphatidylcholine <=> 1,2-Diacyl-sn-glycerol. Phosphatidylcholine + H2O <=> 1,2-Diacyl-sn-glycerol + Choline phosphate (R01312, EC 3.1.4.3). Catalysed by phospholipase C: 116003617, 116016841, 116028868, 116033971.
* 1,2-Diacyl-sn-glycerol <=> Phosphatidate. ATP + 1,2-Diacyl-sn-glycerol <=> ADP + Phosphatidate (R02240, EC 2.7.1.107). Catalysed by diacylglycerol kinase (ATP): 115998482, 116001965, 116004937, 116021593, 116022328.
* Links 1,2-Diacyl-sn-glycerol and Triacylglycerol. Phospholipid + 1,2-Diacyl-sn-glycerol <=> Lysophospholipid + Triacylglycerol (R05333, EC 2.3.1.158). Catalysed by phospholipid:diacylglycerol acyltransferase: 116009903, 116013955, 116014715.
* Links Triacylglycerol and 1,2-Diacyl-sn-glycerol. Triacylglycerol + CoA <=> 1,2-Diacyl-sn-glycerol + Acyl-CoA (R02251, EC 2.3.1.20). Catalysed by diacylglycerol O-acyltransferase 1: 115998169, 116020056; diacylglycerol O-acyltransferase 2, plant: 116012286, 116014215, 116014233, 116019017; diacylglycerol O-acyltransferase 3, plant: 116020855; diacylglycerol/phytol O-acyltransferase: 116007497, 116022683, 116031802.
* Links 1,2-Diacyl-sn-glycerol and Sulfoquinovosyldiacylglycerol. UDP-6-sulfoquinovose + 1,2-Diacyl-sn-glycerol <=> Sulfoquinovosyldiacylglycerol + UDP (R06867). Catalysed by sulfoquinovosyltransferase: 115999803, 116006142, 116030183.
* Phosphatidylcholine <=> (9Z,12Z,15Z)-Octadecatrienoic acid. Phosphatidylcholine + H2O <=> 1-Acyl-sn-glycero-3-phosphocholine + (9Z,12Z,15Z)-Octadecatrienoic acid (R07859, EC 3.1.1.4). Catalysed by secretory phospholipase A2: 116014161, 116031964; TAG lipase / steryl ester hydrolase / phospholipase A2 / LPA acyltransferase: 116006570, 116029295.
* Phosphatidylcholine <=> (9Z,12Z,15Z)-Octadecatrienoic acid. Phosphatidylcholine + H2O <=> 2-Acyl-sn-glycero-3-phosphocholine + (9Z,12Z,15Z)-Octadecatrienoic acid (R07860, EC 3.1.1.32). Catalysed by phospholipase A1: 115997542, 115997631, 116030852; phospholipase A1: 116002546, 116004784, 116032186.
* Phosphatidylethanolamine <=> 1,2-Diacyl-sn-glycerol. Phosphatidylethanolamine + H2O <=> 1,2-Diacyl-sn-glycerol + Ethanolamine phosphate (R02052, EC 3.1.4.3, 3.1.4.62). Catalysed by phospholipase C: 116003617, 116016841, 116028868, 116033971; ceramide phosphoethanolamine synthase / phosphatidylethanolamine phospholipase C: 116007492, 116030744.
* Phosphatidyl-N-methylethanolamine <=> Phosphatidyl-N-dimethylethanolamine. S-Adenosyl-L-methionine + Phosphatidyl-N-methylethanolamine <=> S-Adenosyl-L-homocysteine + Phosphatidyl-N-dimethylethanolamine (R03424, EC 2.1.1.71). Catalysed by phosphatidyl-N-methylethanolamine N-methyltransferase: 116006087, 116006088, 116011098.
* Phosphatidyl-N-dimethylethanolamine <=> Phosphatidylcholine. S-Adenosyl-L-methionine + Phosphatidyl-N-dimethylethanolamine <=> S-Adenosyl-L-homocysteine + Phosphatidylcholine (R01320, EC 2.1.1.71). Catalysed by phosphatidyl-N-methylethanolamine N-methyltransferase: 116006087, 116006088, 116011098.
* Phosphatidylethanolamine <=> 1,2-Diacyl-sn-glycerol. CDP-ethanolamine + 1,2-Diacyl-sn-glycerol <=> CMP + Phosphatidylethanolamine (R02057, EC 2.7.8.1). Catalysed by ethanolaminephosphotransferase: 116002555, 116004694.
* Phosphatidylserine <=> Phosphatidylethanolamine. Phosphatidylethanolamine + L-Serine <=> Phosphatidylserine + Ethanolamine (R07376, EC 2.7.8.29). Catalysed by phosphatidylserine synthase 2: 116005364, 116017771.
* ADP <=> ATP. ATP + NDP <=> ADP + Nucleoside triphosphate (R00331, EC 2.7.4.6). Catalysed by nucleoside-diphosphate kinase: 115996764, 116016452, 116032914.
* L-Ornithine <=> L-Glutamate 5-semialdehyde. L-Ornithine + 2-Oxoglutarate <=> L-Glutamate 5-semialdehyde + L-Glutamate (R00667, EC 2.6.1.13). Catalysed by ornithine--oxo-acid transaminase: 116033568.
* L-Glutamate 5-semialdehyde <=> L-Glutamyl 5-phosphate. L-Glutamate 5-semialdehyde + Orthophosphate + NADP+ <=> L-Glutamyl 5-phosphate + NADPH + H+ (R03313, EC 1.2.1.41). Catalysed by delta-1-pyrroline-5-carboxylate synthetase: 116013328.
* N-Acetyl-L-glutamate 5-semialdehyde <=> N-Acetyl-L-glutamate 5-phosphate. N-Acetyl-L-glutamate 5-semialdehyde + Orthophosphate + NADP+ <=> N-Acetyl-L-glutamate 5-phosphate + NADPH + H+ (R03443, EC 1.2.1.38). Catalysed by N-acetyl-gamma-glutamyl-phosphate reductase: 116013866.
* L-Ornithine <=> Putrescine. L-Ornithine <=> Putrescine + CO2 (R00670, EC 4.1.1.17). Catalysed by ornithine decarboxylase: 116005614, 116009929.
* Putrescine <=> N-Methylputrescine. S-Adenosyl-L-methionine + Putrescine <=> S-Adenosyl-L-homocysteine + N-Methylputrescine (R01153, EC 2.1.1.53). Catalysed by putrescine N-methyltransferase: 116018934.
* N-Methylputrescine <=> 1-Methylpyrrolinium. N-Methylputrescine + Oxygen + H+ <=> 1-Methylpyrrolinium + Hydrogen peroxide + Ammonia (R04027, EC 1.4.3.21). Catalysed by primary-amine oxidase: 115996287, 115997457, 116001130, 116001872, 116002835, 116025638, 116027177, 116027670.
* S-Adenosylmethioninamine + Putrescine <=> Spermidine. S-Adenosylmethioninamine + Putrescine <=> 5'-Methylthioadenosine + Spermidine (R01920, EC 2.5.1.16). Catalysed by spermidine synthase: 115999909, 116014328, 116019741, 116028022.
* sn-Glycerol 3-phosphate <=> Glycerone phosphate. sn-Glycerol 3-phosphate + NAD+ <=> Glycerone phosphate + NADH + H+ (R00842, EC 1.1.1.8). Catalysed by glycerol-3-phosphate dehydrogenase (NAD+): 116006278, 116016917, 116019275, 116021196, 116029750.
* sn-Glycerol 3-phosphate <=> Glycerone phosphate. sn-Glycerol 3-phosphate + FAD <=> Glycerone phosphate + FADH2 (R00848, EC 1.1.5.3). Catalysed by glycerol-3-phosphate dehydrogenase: 116010405.
* sn-Glycerol 3-phosphate <=> 1-Acyl-sn-glycerol 3-phosphate. sn-Glycerol 3-phosphate + Acyl-CoA <=> 1-Acyl-sn-glycerol 3-phosphate + CoA (R00851, EC 2.3.1.15). Catalysed by glycerol-3-phosphate O-acyltransferase 3/4: 116027264; glycerol-3-phosphate acyltransferase: 115996252, 115998670, 116000080, 116011088, 116012343, 116019439, 116028352, 116030105.
* sn-Glycerol 3-phosphate <=> 2-Acyl-sn-glycerol 3-phosphate. sn-Glycerol 3-phosphate + Acyl-CoA <=> 2-Acyl-sn-glycerol 3-phosphate + CoA (R06872, EC 2.3.1.198). Catalysed by glycerol-3-phosphate acyltransferase: 115996252, 115998670, 116000080, 116011088, 116012343, 116019439, 116028352, 116030105.
* D-Ribulose 5-phosphate <=> D-Xylulose 5-phosphate (R01529, EC 5.1.3.1). Catalysed by ribulose-phosphate 3-epimerase: 115996747, 116011978.
* 4-Hydroxy-3-polyprenylbenzoate <=> 3,4-Dihydroxy-5-polyprenylbenzoate. 4-Hydroxy-3-polyprenylbenzoate + 2 Reduced [2Fe-2S] ferredoxin + Oxygen + 2 H+ <=> 3,4-Dihydroxy-5-polyprenylbenzoate + 2 Oxidized [2Fe-2S] ferredoxin + H2O (R08770, EC 1.14.15.45). Catalysed by 4-hydroxy-3-polyprenylbenzoate 5-hydroxylase / 2-methoxy-6-polyprenylphenol 4-hydroxylase: 116028855.
* 3,4-Dihydroxy-5-polyprenylbenzoate <=> 3-Methoxy-4-hydroxy-5-polyprenylbenzoate. 3,4-Dihydroxy-5-polyprenylbenzoate + S-Adenosyl-L-methionine <=> 3-Methoxy-4-hydroxy-5-polyprenylbenzoate + S-Adenosyl-L-homocysteine (R08771, EC 2.1.1.114). Catalysed by polyprenyldihydroxybenzoate methyltransferase / 3-demethylubiquinol 3-O-methyltransferase: 116001547.
* 3-Methoxy-4-hydroxy-5-polyprenylbenzoate <=> 2-Polyprenyl-6-methoxyphenol. 3-Methoxy-4-hydroxy-5-polyprenylbenzoate <=> 2-Polyprenyl-6-methoxyphenol + CO2 (R08772, EC 4.1.1.130). Catalysed by 4-hydroxy-3-methoxy-5-polyprenylbenzoate decarboxylase: 116003790.
* 2-Polyprenyl-6-methoxyphenol <=> 2-Polyprenyl-6-methoxy-1,4-benzoquinone. 2-Polyprenyl-6-methoxyphenol + Oxygen <=> 2-Polyprenyl-6-methoxy-1,4-benzoquinone + H2O (R08773, EC 1.14.13.-). Catalysed by 4-hydroxy-3-polyprenylbenzoate 5-hydroxylase / 2-methoxy-6-polyprenylphenol 4-hydroxylase: 116028855.
* 2-Polyprenyl-6-methoxy-1,4-benzoquinone <=> 2-Polyprenyl-3-methyl-6-methoxy-1,4-benzoquinone. 2-Polyprenyl-6-methoxy-1,4-benzoquinone + S-Adenosyl-L-methionine <=> 2-Polyprenyl-3-methyl-6-methoxy-1,4-benzoquinone + S-Adenosyl-L-homocysteine (R08774). Catalysed by 2-methoxy-6-polyprenyl-1,4-benzoquinol methylase: 116015271.
* 2-Polyprenyl-3-methyl-5-hydroxy-6-methoxy-1,4-benzoquinone <=> Ubiquinone. 2-Polyprenyl-3-methyl-5-hydroxy-6-methoxy-1,4-benzoquinone + S-Adenosyl-L-methionine <=> Ubiquinone + S-Adenosyl-L-homocysteine (R08781, EC 2.1.1.64). Catalysed by polyprenyldihydroxybenzoate methyltransferase / 3-demethylubiquinol 3-O-methyltransferase: 116001547.
* Indolylmethylthiohydroximate <=> Indolylmethyl-desulfoglucosinolate. Indolylmethylthiohydroximate + UDP-glucose <=> Indolylmethyl-desulfoglucosinolate + UDP (R08164, EC 2.4.1.195). Catalysed by N-hydroxythioamide S-beta-glucosyltransferase: 116026620.
* D-Fructose 6-phosphate <=> D-Fructose 1,6-bisphosphate. ATP + D-Fructose 6-phosphate <=> ADP + D-Fructose 1,6-bisphosphate (R00756, EC 2.7.1.11). Catalysed by 6-phosphofructokinase 1: 115998165, 116006347, 116007072, 116007525, 116013693, 116013729, 116019016, 116019182, 116019973, 116021671.
* D-Fructose 1,6-bisphosphate <=> Glycerone phosphate + D-Glyceraldehyde 3-phosphate (R01068, EC 4.1.2.13). Catalysed by fructose-bisphosphate aldolase, class I: 116007400, 116011334, 116014433, 116015406, 116016943, 116029989, 116030136.
* D-Glyceraldehyde 3-phosphate <=> Glycerone phosphate (R01015, EC 5.3.1.1). Catalysed by triosephosphate isomerase (TIM): 115998079, 116012071, 116024896, 116032215.
* D-Glyceraldehyde 3-phosphate <=> 3-Phospho-D-glyceroyl phosphate. D-Glyceraldehyde 3-phosphate + Orthophosphate + NAD+ <=> 3-Phospho-D-glyceroyl phosphate + NADH + H+ (R01061, EC 1.2.1.12). Catalysed by glyceraldehyde 3-phosphate dehydrogenase (phosphorylating): 116019123, 116022888, 116025152, 116025153, 116027325.
* D-Glyceraldehyde 3-phosphate + D-Fructose 6-phosphate <=> D-Erythrose 4-phosphate + D-Xylulose 5-phosphate. D-Fructose 6-phosphate + D-Glyceraldehyde 3-phosphate <=> D-Erythrose 4-phosphate + D-Xylulose 5-phosphate (R01067, EC 2.2.1.1). Catalysed by transketolase: 116010226, 116015521.
* D-Glyceraldehyde 3-phosphate + Sedoheptulose 7-phosphate <=> D-Xylulose 5-phosphate + D-Ribose 5-phosphate. Sedoheptulose 7-phosphate + D-Glyceraldehyde 3-phosphate <=> D-Ribose 5-phosphate + D-Xylulose 5-phosphate (R01641, EC 2.2.1.1). Catalysed by transketolase: 116010226, 116015521.
* D-Ribose 5-phosphate <=> 5-Phospho-alpha-D-ribose 1-diphosphate. ATP + D-Ribose 5-phosphate <=> AMP + 5-Phospho-alpha-D-ribose 1-diphosphate (R01049, EC 2.7.6.1). Catalysed by ribose-phosphate pyrophosphokinase: 115996815, 116001924.
* D-Ribose 5-phosphate <=> D-Ribulose 5-phosphate (R01056, EC 5.3.1.6). Catalysed by ribose 5-phosphate isomerase A: 116026267, 116029979.
* D-Glyceraldehyde 3-phosphate + Sedoheptulose 7-phosphate <=> D-Erythrose 4-phosphate + D-Fructose 6-phosphate. Sedoheptulose 7-phosphate + D-Glyceraldehyde 3-phosphate <=> D-Erythrose 4-phosphate + D-Fructose 6-phosphate (R08575, EC 2.2.1.2). Catalysed by transaldolase: 116000863, 116002001.
* D-Fructose 6-phosphate <=> D-Fructose 1,6-bisphosphate. D-Fructose 1,6-bisphosphate + H2O <=> D-Fructose 6-phosphate + Orthophosphate (R00762, EC 3.1.3.11). Catalysed by fructose-1,6-bisphosphatase I: 116006445, 116030061, 116030716, 116031650.
* D-Fructose 6-phosphate <=> D-Fructose 1,6-bisphosphate. Diphosphate + D-Fructose 6-phosphate <=> Orthophosphate + D-Fructose 1,6-bisphosphate (R00764, EC 2.7.1.90). Catalysed by diphosphate-dependent phosphofructokinase: 116025277, 116027165, 116028452, 116031366.
* 2-Oxoadipate <=> Glutaryl-CoA. 2-Oxoadipate + CoA + NAD+ <=> Glutaryl-CoA + CO2 + NADH + H+ (R01933, EC 1.2.1.-). Catalysed by dihydrolipoyl dehydrogenase: 116001576, 116001578, 116002050, 116002052, 116002053, 116007436, 116028016, 116033581; 2-oxoglutarate dehydrogenase E2 component (dihydrolipoamide succinyltransferase): 116004842, 116022967.
* L-2-Aminoadipate 6-semialdehyde <=> N6-(L-1,3-Dicarboxypropyl)-L-lysine. N6-(L-1,3-Dicarboxypropyl)-L-lysine + NAD+ + H2O <=> L-Glutamate + L-2-Aminoadipate 6-semialdehyde + NADH + H+ (R02313, EC 1.5.1.9). Catalysed by alpha-aminoadipic semialdehyde synthase: 116022700.
* N6-(L-1,3-Dicarboxypropyl)-L-lysine <=> L-Lysine. N6-(L-1,3-Dicarboxypropyl)-L-lysine + NADP+ + H2O <=> L-Lysine + 2-Oxoglutarate + NADPH + H+ (R00716, EC 1.5.1.8). Catalysed by alpha-aminoadipic semialdehyde synthase: 116022700.
* L-2-Aminoadipate <=> L-2-Aminoadipate 6-semialdehyde. L-2-Aminoadipate 6-semialdehyde + NAD+ + H2O <=> L-2-Aminoadipate + NADH + H+ (R03102, EC 1.2.1.31). Catalysed by aldehyde dehydrogenase family 7 member A1: 115996535, 116010431.
* L-2-Aminoadipate <=> L-2-Aminoadipate 6-semialdehyde. L-2-Aminoadipate 6-semialdehyde + NADP+ + H2O <=> L-2-Aminoadipate + NADPH + H+ (R03103, EC 1.2.1.31). Catalysed by aldehyde dehydrogenase family 7 member A1: 115996535, 116010431.
* Indole <=> L-Tryptophan. L-Serine + Indole <=> L-Tryptophan + H2O (R00674, EC 4.2.1.20). Catalysed by tryptophan synthase alpha chain: 116024726; tryptophan synthase beta chain: 116021076, 116023178, 116028581; tryptophan synthase beta chain: 116022704.
* S-Adenosyl-L-methionine <=> S-Adenosylmethioninamine. S-Adenosyl-L-methionine + H+ <=> S-Adenosylmethioninamine + CO2 (R00178, EC 4.1.1.50). Catalysed by S-adenosylmethionine decarboxylase: 116003005, 116004597, 116012516, 116015555, 116019543, 116024944, 116025560.
* Gibberellin A9 <=> Gibberellin A51. Gibberellin A9 + 2-Oxoglutarate + Oxygen <=> Gibberellin A51 + Succinate + CO2 (R06337, EC 1.14.11.13). Catalysed by gibberellin 2beta-dioxygenase: 115996364, 116001440, 116009940, 116015383, 116015527, 116016109, 116016601, 116017292, 116031641, 116032356, 116033521.
* Gibberellin A51 <=> Gibberellin A51-catabolite (R06343, EC 1.14.11.13). Catalysed by gibberellin 2beta-dioxygenase: 115996364, 116001440, 116009940, 116015383, 116015527, 116016109, 116016601, 116017292, 116031641, 116032356, 116033521.
* L-Arginine <=> Urea + L-Ornithine. L-Arginine + H2O <=> L-Ornithine + Urea (R00551, EC 3.5.3.1). Catalysed by arginase: 116017479, 116017480.
* L-Arginine <=> Agmatine. L-Arginine <=> Agmatine + CO2 (R00566, EC 4.1.1.19). Catalysed by arginine decarboxylase: 116029375, 116032565.
* Agmatine <=> N-Carbamoylputrescine. Agmatine + H2O <=> N-Carbamoylputrescine + Ammonia (R01416, EC 3.5.3.12). Catalysed by agmatine deiminase: 116010526, 116010574.
* Isocitrate <=> 2-Oxoglutarate. Isocitrate + NAD+ <=> 2-Oxoglutarate + CO2 + NADH + H+ (R00709, EC 1.1.1.41). Catalysed by isocitrate dehydrogenase (NAD+): 116001219, 116013559, 116022519, 116027265.
* Isocitrate <=> Oxalosuccinate. Isocitrate + NADP+ <=> Oxalosuccinate + NADPH + H+ (R01899, EC 1.1.1.42). Catalysed by isocitrate dehydrogenase: 115999269, 116013622, 116020277, 116020613.
* Oxalosuccinate <=> 2-Oxoglutarate. Oxalosuccinate <=> 2-Oxoglutarate + CO2 (R00268, EC 1.1.1.42). Catalysed by isocitrate dehydrogenase: 115999269, 116013622, 116020277, 116020613.
* (S)-Malate <=> Fumarate. (S)-Malate <=> Fumarate + H2O (R01082, EC 4.2.1.2). Catalysed by fumarate hydratase, class II: 116005227.
* D-Glucose 1-phosphate <=> ADP-glucose. ADP-glucose + H2O <=> AMP + D-Glucose 1-phosphate (R00951, EC 3.6.1.21). Catalysed by ADP-sugar diphosphatase: 116027592.
* D-Glucose 1-phosphate <=> alpha-D-Glucose 6-phosphate (R00959, EC 5.4.2.2). Catalysed by phosphoglucomutase: 116020738, 116025278.
* alpha-D-Glucose 6-phosphate <=> beta-D-Glucose 6-phosphate (R02739, EC 5.1.3.15, 5.3.1.9). Catalysed by glucose-6-phosphate 1-epimerase: 115997957, 116012766, 116012767, 116013174, 116013177, 116013632, 116030500; glucose-6-phosphate isomerase: 116027456, 116027733.
* beta-D-Glucose 6-phosphate <=> D-Glucono-1,5-lactone 6-phosphate. beta-D-Glucose 6-phosphate + NADP+ <=> D-Glucono-1,5-lactone 6-phosphate + NADPH + H+ (R02736, EC 1.1.1.363, 1.1.1.49). Catalysed by glucose-6-phosphate 1-dehydrogenase: 116000141, 116006976, 116010267, 116013451, 116019942.
* D-Glucono-1,5-lactone 6-phosphate <=> 6-Phospho-D-gluconate. D-Glucono-1,5-lactone 6-phosphate + H2O <=> 6-Phospho-D-gluconate (R02035, EC 3.1.1.31). Catalysed by 6-phosphogluconolactonase: 115999991, 116014182, 116014213.
* 6-Phospho-D-gluconate <=> D-Ribulose 5-phosphate. 6-Phospho-D-gluconate + NADP+ <=> D-Ribulose 5-phosphate + CO2 + NADPH + H+ (R01528, EC 1.1.1.44). Catalysed by 6-phosphogluconate dehydrogenase: 115999109, 116004615, 116025084.
* 6-Phospho-D-gluconate <=> D-Ribulose 5-phosphate. 6-Phospho-D-gluconate + NAD+ <=> D-Ribulose 5-phosphate + CO2 + NADH + H+ (R10221, EC 1.1.1.343). Catalysed by 6-phosphogluconate dehydrogenase: 115999109, 116004615, 116025084.
* beta-D-Glucose 6-phosphate <=> D-Glucono-1,5-lactone 6-phosphate. beta-D-Glucose 6-phosphate + NAD+ <=> D-Glucono-1,5-lactone 6-phosphate + NADH + H+ (R10907, EC 1.1.1.363). Catalysed by glucose-6-phosphate 1-dehydrogenase: 116000141, 116006976, 116010267, 116013451, 116019942.
* alpha-D-Glucose 6-phosphate <=> beta-D-Fructose 6-phosphate (R02740, EC 5.3.1.9). Catalysed by glucose-6-phosphate isomerase: 116027456, 116027733.
* alpha-D-Glucose 6-phosphate <=> D-Fructose 6-phosphate (R13199, EC 5.3.1.9). Catalysed by glucose-6-phosphate isomerase: 116027456, 116027733.
* D-Glucose 1-phosphate <=> D-Glucose 6-phosphate (R08639, EC 5.4.2.2). Catalysed by phosphoglucomutase: 116020738, 116025278.
* D-Glucose 6-phosphate <=> D-Glucose. ATP + D-Glucose <=> ADP + D-Glucose 6-phosphate (R00299, EC 2.7.1.1). Catalysed by hexokinase: 115999283, 116003538, 116008035, 116012838, 116013690, 116022971, 116024803, 116027234.
* D-Gluconic acid <=> 6-Phospho-D-gluconate. ATP + D-Gluconic acid <=> ADP + 6-Phospho-D-gluconate (R01737, EC 2.7.1.12). Catalysed by gluconokinase: 116019177.
* D-Glucose 6-phosphate <=> D-Fructose 6-phosphate (R00771, EC 5.3.1.9). Catalysed by glucose-6-phosphate isomerase: 116027456, 116027733.
* D-Glucose 6-phosphate <=> 1D-myo-Inositol 3-phosphate (R07324, EC 5.5.1.4). Catalysed by myo-inositol-1-phosphate synthase: 115998971.
* 1D-myo-Inositol 3-phosphate <=> myo-Inositol. 1D-myo-Inositol 3-phosphate + H2O <=> myo-Inositol + Orthophosphate (R01187, EC 3.1.3.25). Catalysed by myo-inositol-1(or 4)-monophosphatase: 116032098; inositol-phosphate phosphatase / L-galactose 1-phosphate phosphatase: 116032181; inositol-phosphate phosphatase / L-galactose 1-phosphate phosphatase / histidinol-phosphatase: 116015736.
* 1D-myo-Inositol 3-phosphate <=> myo-Inositol. ATP + myo-Inositol <=> ADP + 1D-myo-Inositol 3-phosphate (R07279, EC 2.7.1.64). Catalysed by 1D-myo-inositol 3-kinase: 116005250, 116024592.
* Starch <=> D-Glucose 1-phosphate. Starch + Orthophosphate <=> Amylose + D-Glucose 1-phosphate (R02111, EC 2.4.1.1). Catalysed by glycogen phosphorylase: 116000939, 116004572, 116004590, 116020595; 4-alpha-glucanotransferase: 116006853, 116020659, 116029316.
* Starch <=> Maltose + Dextrin. Starch <=> Dextrin + Maltose (R02112, EC 3.2.1.1, 3.2.1.2). Catalysed by alpha-amylase: 116006589, 116012376, 116019759, 116026659, 116026677, 116027027, 116027397, 116030242, 116030243, 116030244; beta-amylase: 116001846, 116005783, 116016864, 116017078, 116017505, 116019094, 116024526, 116027206, 116027825, 116033707.
* Maltodextrin <=> Maltose. Maltodextrin + H2O <=> Maltose (R11262, EC 3.2.1.1, 3.2.1.2). Catalysed by alpha-amylase: 116006589, 116012376, 116019759, 116026659, 116026677, 116027027, 116027397, 116030242, 116030243, 116030244; beta-amylase: 116001846, 116005783, 116016864, 116017078, 116017505, 116019094, 116024526, 116027206, 116027825, 116033707.
* alpha,alpha-Trehalose <=> D-Glucose. alpha,alpha-Trehalose + H2O <=> 2 D-Glucose (R00010, EC 3.2.1.28). Catalysed by alpha,alpha-trehalase: 116028096.

The pathway described above: Biosynthesis of secondary metabolites - Ipomoea triloba (trilobed morning glory)
KEGG pathway itr01110
